One subsystem of 2702.191 (emmamglass/PATHGENN), a genome-scale metabolic model of Gardnerella vaginalis: 5 reactions and 6 genes.
The model file names no subsystems; reactions are grouped by the subsystem or pathway that their identifiers have in BiGG, VMH, KEGG or MetaCyc, so a group may be only a fragment of its pathway.
Gene identifiers with a prefix, such as gvh:HMPREF9231_0868, appear to be sequence matches in KEGG and can belong to other species.

1. Propane-1,2-diol:NAD+ oxidoreductase, EC 1.1.1.77
   1,2-Propanediol + NAD <=> L-Lactaldehyde + NADH + H+  (cytosol)
   Genes: gvh:HMPREF9231_0868

2. 2-Hydroxybutyrate:NAD+ oxidoreductase, EC 1.1.1.27
   2-Hydroxybutyrate + NAD <=> NADH + H+ + 2-Oxobutyrate  (cytosol)
   Genes: gvh:HMPREF9231_0845 or gvg:HMPREF0421_20527

3. 2-Oxobutanoate formate lyase, EC 2.3.1.-, 2.3.1.54
   2-Oxobutyrate + CoA <=> Propionyl-CoA + Formate  (cytosol)
   Genes: gvg:HMPREF0421_20633

4. PTAALT-RXN, EC 2.3.1.-, 2.3.1.222, 2.3.1.8
   Phosphate + Propionyl-CoA <=> CoA + Propionyl phosphate  (cytosol)
   Genes: gvh:HMPREF9231_0975

5. ATP:propanoate phosphotransferase, EC 2.7.2.1, 2.7.2.15
   Propionate + ATP <=> Propionyl phosphate + ADP  (cytosol)
   Genes: gvh:HMPREF9231_0976

Genes: gvg:HMPREF0421_20633, gvh:HMPREF9231_0868, gvh:HMPREF9231_0845, gvg:HMPREF0421_20527, gvh:HMPREF9231_0976, gvh:HMPREF9231_0975

Subsystem: Propanoate metabolism